One subsystem of AGORA 1.03 Porphyromonas uenonis DSM 23387, a genome-scale metabolic model of Porphyromonas uenonis DSM 23387: 10 reactions and 8 genes.

1. Phosphoacetylglucosamine Mutase, EC 5.4.2.3
   N-acetyl-D-glucosamine 6-phosphate(2-) <=> N-Acetyl-D-glucosamine 1-phosphate  (cytosol)
   Genes: unknown gene

2. UDP-N-Acetylglucosamine Diphosphorylase, EC 2.7.7.23
   N-Acetyl-D-glucosamine 1-phosphate + proton + UTP => Diphosphate + UDP-N-acetyl-alpha-D-glucosamine(2-)  (cytosol)
   Genes: unknown gene

3. UDP-N-Acetylglucosamine 4-Epimerase, EC 5.1.3.2, 5.1.3.7
   UDP-N-acetyl-alpha-D-glucosamine(2-) <=> UDP-N-acetyl-D-galactosamine(2-)  (cytosol)
   Genes: g.242244.CDS.1647 or g.242244.CDS.207

4. UDP-N-acetylglucosamine acyltransferase, EC 2.3.1.129
   (R)-3-Hydroxytetradecanoyl-[acyl-carrier protein] + UDP-N-acetyl-alpha-D-glucosamine(2-) <=> acyl carrier protein + UDP-3-O-(3-hydroxytetradecanoyl)-N-acetylglucosamine  (cytosol)
   Genes: g.242244.CDS.1003

5. UDP-N-acetylglucosamine 1-carboxyvinyltransferase (EC 2.5.1.7)
   Phosphoenolpyruvate + UDP-N-acetyl-alpha-D-glucosamine(2-) <=> hydrogenphosphate + UDP-N-acetyl-3-O-(1-carboxyvinyl)-D-glucosamine  (cytosol)
   Genes: g.242244.CDS.57

6. Hexosaminidase, EC 3.2.1.52
   N,N-diacetylchitobiose + Water <=> 2 N-acetyl-D-glucosamine  (cytosol)
   Genes: g.242244.CDS.1028

7. N-Acetyl-D-glucosamine amidohydrolase
   N-acetyl-D-glucosamine + Water => acetate + D-Glucosamine  (cytosol)
   Genes: g.242244.CDS.1249

8. CDPglucose 4,6-hydro-lyase
   CDPglucose => CDP-4-dehydro-6-deoxy-D-glucose + Water  (cytosol)
   Genes: g.242244.CDS.1442

9. Glucosamine-6-Phosphate Deaminase, EC 3.5.99.6
   D-Glucosamine 6-phosphate + Water => D-Fructose 6-phosphate + Ammonium  (cytosol)
   Genes: g.242244.CDS.360

10. Glutamine-Fructose-6-Phosphate Transaminase, EC 2.6.1.16
   D-Fructose 6-phosphate + L-glutamine => D-Glucosamine 6-phosphate + L-glutamate(1-)  (cytosol)

Genes: g.242244.CDS.1249, g.242244.CDS.1028, g.242244.CDS.1442, g.242244.CDS.360, g.242244.CDS.1647, g.242244.CDS.207, g.242244.CDS.1003, g.242244.CDS.57

Subsystem: Aminosugar metabolism